One subsystem of Arabidopsis (sysbiolux/ISB705MetabolicNetworkModeling), a genome-scale metabolic model of Arabidopsis thaliana: 96 reactions and 131 genes.
The model file names no subsystems; reactions are grouped by the subsystem or pathway that their identifiers have in BiGG, VMH, KEGG or MetaCyc, so a group may be only a fragment of its pathway.

1. ribonucleoside-diphosphate reductase small chain, putative / ribonucleotide reductase, putative
   GDP + Thioredoxin => H2O_x + Oxidized thioredoxin + dGDP
   Genes: RNR1 [AT2G21790] or RNR2A [AT3G23580] or TSO2 [AT3G27060]

2. apyrase (APY1)
   ATP_x + H2O_x => ADP_p + Orthophosphate_p
   Genes: atpA [ARTHCP007] or atpF [ARTHCP008] or atpH [ARTHCP009] or atpI [ARTHCP010] or atpE [ARTHCP028] or atpB [ARTHCP029] or ARTHMP035 or ARTHMP094 or ARTHMP098 or ECA4 [AT1G07670] or ECA1 [AT1G07810] or ECA3 [AT1G10130] or DET3 [AT1G12840] or ACA.l [AT1G13210] or ATPC2 [AT1G15700] or AHA10 [AT1G17260] or AT1G17500 or AVA-P2 [AT1G19910] or AT1G26130 or AT1G51650 or AT1G54280 or ALA3 [AT1G59820] or HMA5 [AT1G63440] or VHA-E3 [AT1G64200] or AT1G68710 or AT1G72700 or AVA-P4 [AT1G75630] or VAB1 [AT1G76030] or VHA-A [AT1G78900] or ERH3 [AT1G80350] or HA9 [AT1G80660] or HA6 [AT2G07560] or AT2G07698 or AT2G07741 or HA1 [AT2G18960] or HMA4 [AT2G19110] or AT2G19680 or VHA-A2 [AT2G21410] or ACA7 [AT2G22950] or HA5 [AT2G24520] or AT2G25610 or VHA-A1 [AT2G28520] or ATP3 [AT2G33040] or ACA4 [AT2G41560] or VHA-E2 [AT3G08560] or AT3G13900 or ACA9 [AT3G21180] or AT3G22910 or AT3G25610 or AT3G27870 or AT3G28710 or AT3G28715 or AT3G42050 or HA8 [AT3G42640] or HA4 [AT3G47950] or ATPQ [AT3G52300] or ACA11 [AT3G57330] or AT3G58730 or HA7 [AT3G60330] or AT3G63380 or ECA2 [AT4G00900] or AT4G02620 or ATPC1 [AT4G04640] or NSF [AT4G04910] or ATPD [AT4G09650] or TUF [AT4G11150] or VAG2 [AT4G23710] or VATG3 [AT4G25950] or ACA10 [AT4G29900] or HMA2 [AT4G30110] or HA2 [AT4G30190] or AT4G32530 or ACA2 [AT4G37640] or VHA-A3 [AT4G39080] or AT5G08670 or AT5G08680 or AT5G08690 or ATP5 [AT5G13450] or ALA2 [AT5G44240] or RAN1 [AT5G44790] or AT5G47030 or AT5G55290 or HA3 [AT5G57350] or HA11 [AT5G62670]

3. adenylate kinase -related protein
   AMP_x + ATP_x <=> 2 ADP_p
   Genes: AMK2 [AT5G47840] or AT5G50370

4. adenosine kinase 1 (ADK1) / adenosine 5'-phosphotransferase 1
   ATP_x + Adenosine <=> ADP_p + AMP_x

5. nucleoside diphosphate kinase 1 (NDK1)
   ATP_x + GDP <=> ADP_p + GTP_c
   Genes: AT4G23900 or NDPK2 [AT5G63310]

6. guanylate kinase, putative
   ATP_x + GMP <=> ADP_p + GDP
   Genes: AT3G06200

7. Adenylyl sulfate kinase 1 (AKN1)
   ATP_x + Adenylyl sulfate <=> 3'-Phosphoadenylyl sulfate + ADP_p
   Genes: APK4 [AT5G67520]

8. ectonucleotide pyrophosphatase/phosphodiesterase 1
   3'-Phosphoadenylyl sulfate + H2O_x => Adenosine 3',5'-bisphosphate + Sulfate_v

9. sulfate adenylyltransferase 3 / ATP-sulfurylase 3 (APS3)
   ATP_x + Sulfate_v => Adenylyl sulfate + Pyrophosphate_x
   Genes: APS3 [AT4G14680] or APS4 [AT5G43780]

10. APS:ATP adenylyltransferase
   ATP_x + Adenylyl sulfate => P1,P4-Bis(5'-adenosyl) tetraphosphate + Sulfate_v

11. P1,P4-Bis(5'-nucleosyl)-tetraphosphate nucleotidohydrolase
   H2O_x + P1,P4-Bis(5'-adenosyl) tetraphosphate => AMP_x + ATP_x
   Genes: NUDX25 [AT1G30110] or NUDX26 [AT3G10620] or NUDX27 [AT5G06340]

12. AMP deaminase, putative / myoadenylate deaminase, putative
   AMP_x + H2O_x => IMP + NH3_p

13. acid phosphatase survival protein SurE, putative
   H2O_x + IMP => Inosine + Orthophosphate_p
   Genes: AT1G72880 or AT4G14930

14. inosine:orthophosphate ribosyltransferase
   Inosine + Orthophosphate_p <=> Hypoxanthine + alpha-D-Ribose 1-phosphate

15. phosphoribosyltransferase family protein
   IMP + Pyrophosphate_x <=> 5-Phospho-alpha-D-ribose 1-diphosphate + Hypoxanthine
   Genes: HGPT [AT1G71750]

16. adenine phosphoribosyltransferase 1 (APT1)
   AMP_x + Pyrophosphate_x <=> 5-Phospho-alpha-D-ribose 1-diphosphate + Adenine
   Genes: APT1 [AT1G27450] or HGPT [AT1G71750] or APT2 [AT1G80050] or APT4 [AT4G12440] or APT3 [AT4G22570] or APT5 [AT5G11160]

17. amidophosphoribosyltransferase / glutamine phosphoribosylpyrophosphate amidotransferase / phosphoribosyldiphosphate 5-amidotransferase
   5-Phospho-alpha-D-ribose 1-diphosphate + H2O_x + L-Glutamine_p => 5-Phosphoribosylamine + L-Glutamate_x + Pyrophosphate_x
   Genes: ASE1 [AT2G16570] or ASE2 [AT4G34740] or ASE3 [AT4G38880]

18. phosphoribosylamine--glycine ligase (PUR2)
   5-Phosphoribosylamine + ATP_x + Glycine_x => 5'-Phosphoribosylglycinamide + ADP_p + Orthophosphate_p
   Genes: PUR2 [AT1G09830]

19. nucleoside diphosphate kinase 1 (NDK1)
   ATP_x + IDP <=> ADP_p + ITP
   Genes: AT4G23900 or NDPK2 [AT5G63310]

20. nucleoside diphosphate kinase 1 (NDK1)
   ATP_x + dADP <=> ADP_p + dATP_c
   Genes: AT4G23900 or NDPK2 [AT5G63310]

21. adenylate kinase -related protein
   ATP_x + dAMP <=> ADP_p + dADP

22. nucleoside diphosphate kinase 1 (NDK1)
   ATP_x + dGDP <=> ADP_p + dGTP_c
   Genes: AT4G23900 or NDPK2 [AT5G63310]

23. ribonucleoside-diphosphate reductase small chain, putative / ribonucleotide reductase, putative
   ADP_p + Thioredoxin => H2O_x + Oxidized thioredoxin + dADP
   Genes: RNR1 [AT2G21790] or RNR2A [AT3G23580] or TSO2 [AT3G27060]

24. urease, putative / urea amidohydrolase, putative
   H2O_x + Urea => CO2 + 2 NH3_p

25. GMP synthase [glutamine-hydrolyzing], putative / glutamine amidotransferase, putative
   ATP_x + NH3_p + Xanthosine 5'-phosphate => AMP_x + GMP + Pyrophosphate_x
   Genes: AT1G63660

26. acid phosphatase survival protein SurE, putative
   AMP_x + H2O_x => Adenosine + Orthophosphate_p
   Genes: AT1G72880 or AT4G14930

27. adenosine/AMP deaminase family protein
   Adenosine + H2O_x => Inosine + NH3_p
   Genes: AT4G04880

28. ATP:inosine 5'-phosphotransferase
   ATP_x + Inosine <=> ADP_p + IMP

29. guanylate kinase, putative
   ATP_x + dGMP <=> ADP_p + dGDP

30. nucleoside diphosphate kinase 1 (NDK1)
   ATP_x + dIDP <=> ADP_p + dITP
   Genes: AT4G23900 or NDPK2 [AT5G63310]

31. phosphoribosylamidoimidazole-succinocarboxamide synthase / SAICAR synthetase (PUR7)
   1-(5-Phospho-D-ribosyl)-5-amino-4-imidazolecarboxylate + ATP_x + L-Aspartate <=> 1-(5'-Phosphoribosyl)-5-amino-4-(N-succinocarboxamide)-imidazole + ADP_p + Orthophosphate_p
   Genes: PUR7 [AT3G21110]

32. adenylosuccinate lyase, putative / adenylosuccinase, putative
   1-(5'-Phosphoribosyl)-5-amino-4-(N-succinocarboxamide)-imidazole <=> 1-(5'-Phosphoribosyl)-5-amino-4-imidazolecarboxamide + Fumarate
   Genes: AT1G36280 or AT4G18440

33. adenine phosphoribosyltransferase 1 (APT1)
   1-(5'-Phosphoribosyl)-5-amino-4-imidazolecarboxamide + Pyrophosphate_x <=> 5-Amino-4-imidazolecarboxyamide + 5-Phospho-alpha-D-ribose 1-diphosphate
   Genes: APT1 [AT1G27450] or APT2 [AT1G80050] or APT4 [AT4G12440] or APT3 [AT4G22570] or APT5 [AT5G11160]

34. adenine phosphoribosyltransferase 1 (APT1)
   GMP + Pyrophosphate_x <=> 5-Phospho-alpha-D-ribose 1-diphosphate + Guanine

35. phosphoribosyltransferase family protein
   Pyrophosphate_x + Xanthosine 5'-phosphate <=> 5-Phospho-alpha-D-ribose 1-diphosphate + Xanthine

36. xanthine dehydrogenase, putative
   NADH_x + Xanthine => H2O_x + Hypoxanthine + NAD+_x
   Genes: XDH1 [AT4G34890]

37. bis(5'-adenosyl)-triphosphatase-related; also similar to fragile histidine triad
   H2O_x + P1,P3-Bis(5'-adenosyl) triphosphate => ADP_p + AMP_x
   Genes: FHIT [AT5G58240]

38. apyrase
   ADP_p + H2O_x => AMP_x + Orthophosphate_p
   Genes: APY1 [AT3G04080] or APY2 [AT5G18280]

39. adenylosuccinate lyase, putative / adenylosuccinase, putative
   N6-(1,2-Dicarboxyethyl)-AMP <=> AMP_x + Fumarate
   Genes: AT1G36280 or AT4G18440

40. adenylosuccinate synthetase (ADSS)
   GTP_c + IMP + L-Aspartate <=> GDP + N6-(1,2-Dicarboxyethyl)-AMP + Orthophosphate_p

41. acid phosphatase survival protein SurE, putative
   H2O_x + dGMP <=> Deoxyguanosine + Orthophosphate_p
   Genes: AT1G72880 or AT4G14930

42. deoxyguanosine kinase
   ATP_x + Deoxyguanosine => ADP_p + dGMP

43. ADP:ATP adenylyltransferase
   ADP_p + ATP_x => Orthophosphate_p + P1,P4-Bis(5'-adenosyl) tetraphosphate

44. acid phosphatase survival protein SurE, putative
   H2O_x + dAMP <=> Deoxyadenosine + Orthophosphate_p
   Genes: AT1G72880 or AT4G14930

45. adenosine/AMP deaminase family protein
   Deoxyadenosine + H2O_x <=> Deoxyinosine + NH3_p
   Genes: AT4G04880

46. purine-nucleoside phosphorylase
   Deoxyinosine + Orthophosphate_p => 2-Deoxy-D-ribose 1-phosphate + Hypoxanthine

47. purine-nucleoside phosphorylase
   Deoxyguanosine + Orthophosphate_p <=> 2-Deoxy-D-ribose 1-phosphate + Guanine

48. purine-nucleoside phosphorylase
   Deoxyadenosine + Orthophosphate_p <=> 2-Deoxy-D-ribose 1-phosphate + Adenine

49. Adenine aminohydrolase
   Adenine + H2O_x => Hypoxanthine + NH3_p

50. xanthine dehydrogenase, putative
   H2O_x + Hypoxanthine + Oxygen_x => H2O2_x + Xanthine
   Genes: XDH1 [AT4G34890]

51. xanthine dehydrogenase, putative
   H2O_x + NAD+_x + Xanthine => H+_x + NADH_x + Urate
   Genes: XDH1 [AT4G34890]

52. inosine-5'-monophosphate dehydrogenase, putative
   H2O_x + IMP + NAD+_x <=> H+_x + NADH_x + Xanthosine 5'-phosphate
   Genes: AT1G16350 or AT1G79470

53. guanosine monophosphate reductase
   GMP + H+_x + NADPH => IMP + NADP+ + NH3_p

54. IMP 1,2-hydrolase (decyclizing)
   H2O_x + IMP <=> 1-(5'-Phosphoribosyl)-5-formamido-4-imidazolecarboxamide
   Genes: AT2G35040

55. rxn04457
   5-Hydroxy-2-oxo-4-ureido-2,5-dihydro-1H-imidazole-5-carboxylate + H+_x => (R)(-)-Allantoin + CO2

56. (S)(+)-Allantoin racemase
   (S)(+)-Allantoin <=> (R)(-)-Allantoin

57. GMP synthase [glutamine-hydrolyzing], putative / glutamine amidotransferase, putative
   ATP_x + H2O_x + L-Glutamine_p + Xanthosine 5'-phosphate => AMP_x + GMP + L-Glutamate_x + Pyrophosphate_x
   Genes: AT1G63660

58. acid phosphatase survival protein SurE, putative
   GMP + H2O_x => Guanosine + Orthophosphate_p
   Genes: AT1G72880 or AT4G14930

59. Guanosine ribohydrolase
   Guanosine + H2O_x => D-Ribose + Guanine

60. guanine deaminase
   Guanine + H2O_x => NH3_p + Xanthine

61. xanthine dehydrogenase, putative
   H2O_x + Oxygen_x + Xanthine => H2O2_x + Urate
   Genes: XDH1 [AT4G34890]

62. uricase / urate oxidase / nodulin 35, putative
   H2O_x + Oxygen_x + Urate => 5-Hydroxyisourate + H2O2_x
   Genes: AT2G26230

63. 5-Hydroxyisourate amidohydrolase
   5-Hydroxyisourate + H2O_x => 5-Hydroxy-2-oxo-4-ureido-2,5-dihydro-1H-imidazole-5-carboxylate

64. purine-nucleoside phosphorylase
   Orthophosphate_p + Xanthosine <=> Xanthine + alpha-D-Ribose 1-phosphate

65. purine-nucleoside phosphorylase
   Adenosine + Orthophosphate_p <=> Adenine + alpha-D-Ribose 1-phosphate

66. purine-nucleoside phosphorylase
   Guanosine + Orthophosphate_p <=> Guanine + alpha-D-Ribose 1-phosphate

67. Deoxyguanosine 5'-triphosphate:DNA deoxynucleotidyltransferase
   dGTP_c <=> Pyrophosphate_x

68. acid phosphatase survival protein SurE, putative
   H2O_x + Xanthosine 5'-phosphate => Orthophosphate_p + Xanthosine
   Genes: AT1G72880 or AT4G14930

69. Xanthosine ribohydrolase
   H2O_x + Xanthosine => D-Ribose + Xanthine

70. AIR synthase-related family protein
   5'-Phosphoribosyl-N-formylglycinamide + ATP_x + H2O_x + L-Glutamine_p => 2-(Formamido)-N1-(5'-phosphoribosyl)acetamidine + ADP_p + L-Glutamate_x + Orthophosphate_p
   Genes: PUR4 [AT1G74260]

71. phosphoribosylformylglycinamidine cyclo-ligase, chloroplast / phosphoribosyl-aminoimidazole synthetase / AIR synthase (PUR5)
   2-(Formamido)-N1-(5'-phosphoribosyl)acetamidine + ATP_x => ADP_p + Aminoimidazole ribotide + Orthophosphate_p

72. phosphoribosylaminoimidazole carboxylase family protein / AIR carboxylase family protein
   1-(5-Phospho-D-ribosyl)-5-amino-4-imidazolecarboxylate <=> Aminoimidazole ribotide + CO2
   Genes: AT2G05140 or AT2G37690

73. inosine triphosphate pyrophosphatase, putative, HAM1 family protein
   H2O_x + ITP => IMP + Pyrophosphate_x
   Genes: AT4G13720

74. inosine triphosphate pyrophosphatase, putative, HAM1 family protein
   H2O_x + dGTP_c => Pyrophosphate_x + dGMP
   Genes: AT4G13720

75. inosine triphosphate pyrophosphatase, putative, HAM1 family protein
   H2O_x + dITP => 2'-Deoxyinosine 5'-phosphate + Pyrophosphate_x
   Genes: AT4G13720

76. inosine triphosphate pyrophosphatase, putative, HAM1 family protein
   GTP_c + H2O_x => GMP + Pyrophosphate_x
   Genes: AT4G13720

77. inosine triphosphate pyrophosphatase, putative, HAM1 family protein
   H2O_x + XTP => Pyrophosphate_x + Xanthosine 5'-phosphate
   Genes: AT4G13720

78. phosphodiesterase 1A, calmodulin-dependent  (homodimer)
   3',5'-Cyclic AMP + H2O_x => AMP_x

79. apyrase
   GDP + H2O_x => GMP + Orthophosphate_p
   Genes: APY1 [AT3G04080] or APY2 [AT5G18280]

80. apyrase
   GTP_c + H2O_x => GDP + Orthophosphate_p
   Genes: APY1 [AT3G04080] or APY2 [AT5G18280]

81. apyrase
   H2O_x + ITP => IDP + Orthophosphate_p
   Genes: APY1 [AT3G04080] or APY2 [AT5G18280]

82. apyrase
   H2O_x + IDP => IMP + Orthophosphate_p
   Genes: APY1 [AT3G04080] or APY2 [AT5G18280]

83. ADP-ribose pyrophosphatase
   ADP-ribose + H2O_x => AMP_x + D-Ribose 5-phosphate
   Genes: NUDT6 [AT2G04450]

84. bis(5'-nucleosidyl)-tetraphosphatase
   H2O_x + P1,P4-Bis(5'-guanosyl) tetraphosphate => GMP + GTP_c
   Genes: NUDX25 [AT1G30110] or NUDX26 [AT3G10620] or NUDX27 [AT5G06340]

85. RelA/SpoT protein, putative (RSH1)
   ATP_x + GTP_c => AMP_x + Guanosine 3'-diphosphate 5'-triphosphate

86. adenylate cyclase 6
   GTP_c => 3',5'-Cyclic GMP + Pyrophosphate_x
   Genes: AT2G11890

87. 3',5'-cyclic-nucleotide phosphodiesterase
   3',5'-Cyclic GMP + H2O_x => GMP

88. Adenosine ribohydrolase
   Adenosine + H2O_x => Adenine + D-Ribose

89. Inosine ribohydrolase
   H2O_x + Inosine => D-Ribose + Hypoxanthine

90. allantoicase
   Allantoate + H2O_x => (-)-Ureidoglycolate + Urea

91. Ureidoglycolate urea-lyase
   (-)-Ureidoglycolate => Glyoxylate + Urea

92. (S)(+)-Allantoin amidohydrolase
   (S)(+)-Allantoin + H2O_x => Allantoate
   Genes: ALN [AT4G04955]

93. bis(5'-nucleosidyl)-tetraphosphatase
   H2O_x + P1,P4-Bis(5'-xanthosyl) tetraphosphate => XTP + Xanthosine 5'-phosphate

94. 10-Formyltetrahydrofolate:5'-phosphoribosyl-5-amino-4-imidazolecarboxamide formyltransferase
   1-(5'-Phosphoribosyl)-5-amino-4-imidazolecarboxamide + 10-Formyltetrahydrofolate => 1-(5'-Phosphoribosyl)-5-formamido-4-imidazolecarboxamide + Tetrahydrofolate
   Genes: AT2G35040

95. adenylate cyclase
   ATP_x => 3',5'-Cyclic AMP + Pyrophosphate_x
   Genes: AT2G11890

96. 2,3-biphosphoglycerate-independent phosphoglycerate mutase family protein / phosphoglyceromutase family protein
   5-Amino-4-imidazole carboxylate => 5-Aminoimidazole + CO2
   Genes: AT4G09520

Subsystem: Purine metabolism